One subsystem of shewanella_lactate_anaerobic_pyruvate (Paras119/omics_integration), a genome-scale metabolic model of Shewanella oneidensis MR-1: 4 reactions.
The model file names no subsystems; reactions are grouped by the subsystem or pathway that their identifiers have in BiGG, VMH, KEGG or MetaCyc, so a group may be only a fragment of its pathway.

1. 2-Octaprenyl-6-methoxy-benzoquinol methylase, EC 2.1.1.201
   2-Octaprenyl-6-methoxy-1,4-benzoquinol + S-Adenosyl-L-methionine → 2-Octaprenyl3-methyl-6-methoxy- 1,4-benzoquinol + S-Adenosyl-homocysteine + H+  (cytosol)

2. GTP 7,8-8,9-dihydrolase, EC 3.5.4.16
   GTP + H2O → H+ + Formate + 7,8-Dihydroneopterin 3'-triphosphate  (cytosol)

3. 5-demethylubiquinone-8 methyltransferase, EC 2.1.1.64
   2-Octaprenyl-3-methyl-5-hydroxy-6-methoxy-1,4-benzoquinol + S-Adenosyl-L-methionine → S-Adenosyl-homocysteine + H+ + Ubiquinol-8  (cytosol)

4. 1,4-dihydroxy-2-naphthoate octaprenyltransferase, EC 2.5.1.74
   1-4-Dihydroxy-2-naphthoate + Farnesylfarnesylgeraniol → CO2 + PPi + 2-Demethylmenaquinol 8  (cytosol)

Subsystem: superpathway of chorismate metabolism